B2M06 (sirno/niche_expansion_data): Glycine and Serine Metabolism
Organism: an organism or community that the file does not name
8 reactions and 10 genes.
The model file names no subsystems; reactions are grouped by the subsystem or pathway that their identifiers have in BiGG, VMH, KEGG or MetaCyc, so a group may be only a fragment of its pathway.

1. D-serine dehydrogenase (DSERDHr)
   Nicotinamide adenine dinucleotide phosphate + D-Serine <=> 2-Aminomalonate semialdehyde + H+ + Nicotinamide adenine dinucleotide phosphate - reduced  (cytosol)
   Genes: SEED_fig_6666666_289159_peg_2555

2. L-serine dehydrogenase (LSERDHr), EC 1.1.1.276
   Nicotinamide adenine dinucleotide phosphate + L-Serine <=> 2-Aminomalonate semialdehyde + H+ + Nicotinamide adenine dinucleotide phosphate - reduced  (cytosol)
   Genes: SEED_fig_6666666_289159_peg_2555 or SEED_fig_6666666_289159_peg_3229

3. Glycine hydroxymethyltransferase, reversible (GHMT2r), EC 2.1.2.1
   L-Serine + 5,6,7,8-Tetrahydrofolate <=> Glycine + H2O + 5,10-Methylenetetrahydrofolate  (cytosol)
   Genes: SEED_fig_6666666_289159_peg_2988

4. Glycine C-acetyltransferase (GLYAT), EC 2.3.1.37
   Acetyl-CoA + Glycine <=> L-2-Amino-3-oxobutanoate + Coenzyme A  (cytosol)
   Genes: SEED_fig_6666666_289159_peg_2451 or SEED_fig_6666666_289159_peg_3063

5. Glycerate kinase (GLYCK2), EC 2.7.1.31
   ATP + (R)-Glycerate => D-Glycerate 2-phosphate + ADP + H+  (cytosol)

6. Phosphoglycerate dehydrogenase (PGCD), EC 1.1.1.95
   3-Phospho-D-glycerate + Nicotinamide adenine dinucleotide => 3-Phosphohydroxypyruvate + H+ + Nicotinamide adenine dinucleotide - reduced  (cytosol)
   Genes: SEED_fig_6666666_289159_peg_2099 or SEED_fig_6666666_289159_peg_2912 or SEED_fig_6666666_289159_peg_3098

7. Phosphoserine transaminase (PSERT), EC 2.6.1.52
   3-Phosphohydroxypyruvate + L-Glutamate => 2-Oxoglutarate + O-Phospho-L-serine  (cytosol)
   Genes: SEED_fig_6666666_289159_peg_3099

8. L-serine deaminase (SERD_L), EC 4.3.1.19
   L-Serine => Ammonium + Pyruvate  (cytosol)
   Genes: SEED_fig_6666666_289159_peg_3003